Reactions with no subsystem in Borreliella bavariensis
Subsystem of 664662.50 (emmamglass/PATHGENN), a genome-scale metabolic model of Borreliella bavariensis. It holds 21 reactions and 28 genes.
The model names genes by KEGG entries, such as bgb:KK9_0380. These are probably homologs, not this organism's own genes.

1. Atp:L-Selenomethione S-Adenosyltransferase (rxn03264_c), EC 2.5.1.6
   Selenomethionine + H2O + ATP <=> Se-Adenosylselenomethionine + Phosphate + PPi + H+  (cytosol)
   Genes: bgb:KK9_0380

2. [enzyme]-S-sulfanylcysteine:tRNA-uridine sulfurtransferase(ATP-hydrolysing) (rxn14132_c), EC 2.8.1.4
   tRNA uridine + C15812 + ATP <=> tRNA containing s2U + AMP + C15811 + PPi  (cytosol)
   Genes: bga:BG0705

3. ATP:N-acetyl-D-glucosamine 1-phosphotransferase (rxn15882_c), EC 2.7.1.162
   N-Acetyl-beta-D-glucosamine + ATP <=> 2-acetamido-2-deoxy-1-O-phosphonato-alpha-D-glucopyranose + ADP + H+  (cytosol)
   Genes: rva:Rvan_3095

4. 3'(2'),5'-BISPHOSPHATE-NUCLEOTIDASE-RXN (rxn32810_c), EC 3.1.3.7
   Adenosine 3-5-bisphosphate + H2O => Phosphate + AMP  (cytosol)
   Genes: dat:HRM2_10850 or kst:KSMBR1_2007 or bgn:BgCN_0643

5. ATP:adenylylsulfate 3'-phosphotransferase (rxn03372_c), EC 2.7.1.25
   Adenylylselenate + ATP <=> 3'-Phosphoadenylylselenate + ADP + H+  (cytosol)
   Genes: aar:Acear_2132 or aay:WYH_02984 or abf:AMK58_08175 or brs:S23_10390

6. CTP:tRNA cytidylyltransferase (rxn16221_c), EC 2.7.7.72
   CTP + tRNA with a 3' cytidine <=> tRNA with a 3' CC + PPi + H+  (cytosol)
   Genes: bga:BG0728

7. ATP:tRNA adenylyltransferase (rxn16223_c), EC 2.7.7.72
   tRNA with a 3' CC + ATP <=> tRNA with a 3' CCA end + PPi + H+  (cytosol)
   Genes: bga:BG0728

8. N-Acetylmuramoyl-Ala amidohydrolase (rxn02875_c), EC 3.5.1.28
   N-Acetylmuramoyl-Ala + H2O <=> N-Acetyl-D-muramoate + L-Alanine  (cytosol)
   Genes: bga:BG0644 or bga:BG0689 or elm:ELI_3850

9. 2-Acylglycerol Acylhydrolase (rxn00984_c), EC 3.1.1.23
   2-Glyceride + H2O <=> Carboxylic acid + Glycerol + H+  (cytosol)
   Genes: msq:BKP64_17560

10. Monocarboxylic acid amide amidohydrolase (rxn06522_c), EC 3.5.1.4
   Monocarboxylic acid amide + H2O <=> NH3 + Carboxylic acid  (cytosol)
   Genes: lagg:B0E33_10030

11. tRNA containing 5-carboxymethylaminomethyl-2-thiouridine:oxygenoxidoreductase (rxn13976_c), EC 1.5.3.-
   tRNA containing cnm5s2U + O2 + H2O <=> H2O2 + Glyoxalate + tRNA containing 5-aminomethyl-2-thiouridine  (cytosol)
   Genes: cbla:CBLAS_1276

12. S-adenosyl-L-methionine:tRNA 5-methylaminomethyl-2-thiouridinemethyltransferase (rxn14216_c), EC 2.1.1.61
   tRNA containing 5-aminomethyl-2-thiouridine + S-Adenosyl-L-methionine <=> tRNA containing 5-methylaminomethyl-2-thiouridylate + S-Adenosyl-homocysteine + H+  (cytosol)
   Genes: cbla:CBLAS_1276

13. Pled (rxn26310_c), EC 2.7.7.65
   2 GTP <=> 2 PPi + 2 H+ + cdiGMP  (cytosol)
   Genes: hahe:ENC22_03535 or ade:Adeh_1368 or vbh:CMV30_08950

14. Phosphodiesterase (Misleading) (rxn26073_c), EC 3.1.4.52
   cdiGMP + H2O <=> 5'-Phosphoguanylyl(3'->5')guanosine + H+  (cytosol)
   Genes: amac:MASE_09290 or kna:B0W47_00965 or scot:HBA18_16695 or salh:HMF8227_02526

15. Acylphosphatase (rxn34191_c), EC 3.6.1.7
   H2O + 1,3-Bisphospho-D-glycerate => 3-Phosphoglycerate + Phosphate + H+  (cytosol)
   Genes: bga:BGB01

16. tRNA-guanine:queuine tRNA-ribosyltransferase (rxn06485_c), EC 2.4.2.29
   Base Q + tRNA guanine <=> tRNA queuine + Guanine  (cytosol)
   Genes: psf:PSE_3210 or bga:BG0835

17. Glucose 6-Phosphate Dehydrogenase (G6P-A) (rxn35355_c), EC 1.1.1.49
   NADP + 6-O-phosphonato-alpha-D-glucopyranose <=> NADPH + H+ + 6-phospho-D-glucono-1-5-lactone  (cytosol)
   Genes: bga:BG0658

18. Biomass Reaction (biomass_GmNeg)
   0.4 Protein biosynthesis + 0.15 RNA transcription + 0.05 DNA replication + 0.05 Lipid + 0.2 Cofactor Pool + 20 H2O + 20 ATP => Biomass + 20 ADP + 20 Phosphate  (cytosol)

19. L-aspartate:NADP+ oxidoreductase (deaminating) (rxn04953_c), EC 1.4.1.21
   H2O + NADP + L-Aspartate => NADPH + NH3 + Oxaloacetate + H+  (cytosol)

20. Lumped reaction for synthesis of pime (rxn10008_c)
   Oxaloacetate + 2 H2O + Pyruvate + H+ => Pimelate + 3 O2  (cytosol)

21. rxn46745_c, EC 1.16.3.3
   4 Mn2+ + 4 H2O + 2 O2 => 8 H+ + 4 Manganese(IV) oxide  (cytosol)

Genes: bgb:KK9_0380, bga:BG0705, rva:Rvan_3095, amac:MASE_09290, kna:B0W47_00965, scot:HBA18_16695, salh:HMF8227_02526, dat:HRM2_10850, kst:KSMBR1_2007, bgn:BgCN_0643, aar:Acear_2132, aay:WYH_02984, abf:AMK58_08175, brs:S23_10390, bga:BG0728, bga:BG0644, bga:BG0689, elm:ELI_3850, msq:BKP64_17560, cbla:CBLAS_1276, hahe:ENC22_03535, ade:Adeh_1368, vbh:CMV30_08950, bga:BGB01, psf:PSE_3210, bga:BG0835, lagg:B0E33_10030, bga:BG0658